thiamine salvage IV (yeast) in an organism that the file does not name
Subsystem of halo_metacycmodel_50 (Halo-GEM), a genome-scale metabolic model of an organism that the file does not name. It holds 4 reactions and 5 genes.

1. hydroxyethylthiazole kinase, EC 2.7.1.50
   ATP + 5-(2-hydroxyethyl)-4-methylthiazole -> ADP + H+ + 4-methyl-5-(2-phosphooxyethyl)thiazole  (system)
   Genes: g2153

2. TMP diphosphorylase;thiamine-phosphate diphosphorylase;thiamine monophosphate pyrophosphorylase;thiamine phosphate synthase, EC 2.5.1.3
   4-amino-2-methyl-5-(diphosphooxymethyl)pyrimidine + H+ + 4-methyl-5-(2-phosphooxyethyl)thiazole -> diphosphate + thiamine phosphate  (system)
   Genes: g1907 or g2152

3. HMP kinase;4-amino-2-methyl-5-hydroxymethylpyrimidine kinase;hydroxymethylpyrimidine (HMP) kinase, EC 2.7.1.49
   ATP + 4-amino-2-methyl-5-pyrimidinemethanol -> ADP + 4-amino-2-methyl-5-(phosphooxymethyl)pyrimidine + H+  (system)
   Genes: g1795 or g1907 or g2152 or g2917

4. 4-amino-2-methyl-5-phosphomethylpyrimidine kinase;HMP-P kinase;4-amino-2-methyl-5-hydroxymethylpyrimidine phosphate kinase;hydroxymethylpyrimidine phosphate (HMP-P) kinase, EC 2.7.4.7
   4-amino-2-methyl-5-(phosphooxymethyl)pyrimidine + ATP -> ADP + 4-amino-2-methyl-5-(diphosphooxymethyl)pyrimidine  (system)
   Genes: g1795 or g1907 or g2152 or g2917